De Novo Triacylglycerol Biosynthesis TG(20:3(8Z,11Z,14Z)/20:4(8Z,11Z,14Z,17Z)/22:4(7Z,10Z,13Z,16Z)) (SMP0076726, PW077742)

Organism: Bos taurus
Category: Metabolite Pathway / Metabolic
Propagated by homology from SMP0035149

Description
A triglyceride (TG, triacylglycerol, TAG, or triacylglyceride) is an ester derived from glycerol and three fatty acids. Triglycerides are the main constituents of body fat in humans and other animals, as well as vegetable fat. They are also present in the blood to enable the bidirectional transference of adipose fat and blood glucose from the liver, and are a major component of human skin oils (Wikipedia). De novo biosynthesis of triglycerides is also known as the phosphatidic acid pathway, and it is mainly associated with the liver and adipose tissue. All membrane-localized enzymes are coloured dark green in the image. First, dihydroxyacetone phosphate (or glycerone phosphate) from glycolysis is used by the cytosolic enzyme glycerol-3-phosphate dehydrogenase [NAD(+)] to synthesize sn-glycerol 3-phosphate. Second, the mitochondrial outer membrane enzyme glycerol-3-phosphate acyltransferase esterifies an acyl-group to the sn-1 position of sn-glycerol 3-phosphate to form 1-acyl-sn-glycerol 3-phosphate (lysophosphatidic acid or LPA). The next three steps are localized to the endoplasmic reticulum membrane. The enzyme 1-acyl-sn-glycerol-3-phosphate acyltransferase converts LPA into phosphatidic acid (1,2-diacyl-sn-glycerol 3-phosphate) by esterifying an acyl-group to the sn-2 position of the glycerol backbone. Next, magnesium-dependent phosphatidate phosphatase catalyzes the conversion of phosphatidic acid into diacylglycerol. Last, the enzyme diacylglycerol O-acyltransferase synthesizes triacylglycerol from diacylglycerol and a fatty acyl-CoA.

Reactions and transport
1. NADH + Dihydroxyacetone phosphate + Hydrogen Ion => NAD + Glycerol 3-phosphate; enzyme: Glycerol-3-phosphate dehydrogenase [NAD(+)], cytoplasmic (GPD1)
2. Dihomo-gamma-Linolenoyl-CoA + Glycerol 3-phosphate => Coenzyme A + LPA(20:3(8Z,11Z,14Z)/0:0); enzyme: Dihydroxyacetone phosphate acyltransferase (GNPAT)
3. Transport: LPA(20:3(8Z,11Z,14Z)/0:0) [Mitochondrial Outer Membrane] => LPA(20:3(8Z,11Z,14Z)/0:0) [Endoplasmic Reticulum Membrane]
4. Eicosatetraenoyl-CoA + LPA(20:3(8Z,11Z,14Z)/0:0) => Coenzyme A + PA(20:3(8Z,11Z,14Z)/20:4(8Z,11Z,14Z,17Z)); enzyme: 1-acyl-sn-glycerol-3-phosphate acyltransferase alpha (AGPAT1)
5. Water + PA(20:3(8Z,11Z,14Z)/20:4(8Z,11Z,14Z,17Z)) => DG(20:3(8Z,11Z,14Z)/20:4(8Z,11Z,14Z,17Z)/0:0) + Phosphate; enzyme: Lipin 1 (LPIN1)
6. DG(20:3(8Z,11Z,14Z)/20:4(8Z,11Z,14Z,17Z)/0:0) + Adrenoyl-CoA => Coenzyme A + TG(20:3(8Z,11Z,14Z)/20:4(8Z,11Z,14Z,17Z)/22:4(7Z,10Z,13Z,16Z)); enzyme: Diacylglycerol O-acyltransferase 1 (DGAT1)

Linked pathways
Glycolysis via Dihydroxyacetone phosphate

Proteins
Glycerol-3-phosphate dehydrogenase [NAD(+)], cytoplasmic (GPD1, Q5EA88); Dihydroxyacetone phosphate acyltransferase (GNPAT, A4IF87); Lipin 1 (LPIN1, E1BPE8); Diacylglycerol O-acyltransferase 1 (DGAT1, Q8MK44); 1-acyl-sn-glycerol-3-phosphate acyltransferase alpha (AGPAT1, Q95JH2)

Metabolites
Adrenoyl-CoA; Coenzyme A; DG(20:3(8Z,11Z,14Z)/20:4(8Z,11Z,14Z,17Z)/0:0); Dihomo-gamma-Linolenoyl-CoA; Dihydroxyacetone phosphate; Eicosatetraenoyl-CoA; Glycerol 3-phosphate; Hydrogen Ion; LPA(20:3(8Z,11Z,14Z)/0:0); NAD; NADH; PA(20:3(8Z,11Z,14Z)/20:4(8Z,11Z,14Z,17Z)); Phosphate; TG(20:3(8Z,11Z,14Z)/20:4(8Z,11Z,14Z,17Z)/22:4(7Z,10Z,13Z,16Z)); Water

References
PMID 8944226, PMID 16305752, PMID 11860120, PMID 19393038, PMID 11827942, PMID 12077321